One subsystem of Selaginella_moellendorffii_SEED_model (dengxiao01/model_contorl), a genome-scale metabolic model of Selaginella moellendorffii: 6 reactions.
The model file names no subsystems; reactions are grouped by the subsystem or pathway that their identifiers have in BiGG, VMH, KEGG or MetaCyc, so a group may be only a fragment of its pathway.

- Pyruvate [stroma_0] ⇌ Pyruvate [cytosol_0]. EX_pyr_e, encoded by unknown gene.
- Pyruvate [mitochondria_0] ⇌ Pyruvate [cytosol_0]. EX_pyr_e, encoded by unknown gene.
- Pyruvate [peroxisome_0] ⇌ Pyruvate [cytosol_0]. EX_pyr_e, encoded by unknown gene.
- L-Malate [stroma_0] ⇌ L-Malate [cytosol_0]. EX_mal_L_e, encoded by unknown gene.
- L-Malate [mitochondria_0] ⇌ L-Malate [cytosol_0]. EX_mal_L_e, encoded by unknown gene.
- L-Malate [peroxisome_0] ⇌ L-Malate [cytosol_0]. EX_mal_L_e, encoded by unknown gene.

Subsystem: C4 photosynthetic carbon assimilation cycle, NADP-ME type